One subsystem of TRUNC_100 (petemeng/metagenomics-best-practices), a genome-scale metabolic model of an organism or community that the file does not name: 13 reactions and 11 genes.

- Acetyl-CoA + carboxybiotin → Malonyl-CoA + BIOT in the cytosol. Acetyl-CoA carbon-dioxide ligase (EC 2.1.3.15), encoded by TRUNC_100__k141_21507_15 and TRUNC_100__k141_29181_60.
- Malonyl-CoA + ACP → CoA + Malonyl-acyl-carrierprotein- in the cytosol. Malonyl-CoA:[acyl-carrier-protein] S-malonyltransferase (EC 2.3.1.85, 2.3.1.86), encoded by TRUNC_100__k141_30242_2 or TRUNC_100__k141_31794_20 or TRUNC_100__k141_45374_16 or TRUNC_100__k141_45374_28 or TRUNC_100__k141_56029_38.
- H+ + Octanoyl-ACP + Malonyl-acyl-carrierprotein- → CO2 + 3-oxodecanoyl-acp + ACP in the cytosol. Octanoyl-[acyl-carrier protein]:malonyl-[acyl-carrier-protein] C-acyltransferase (decarboxylating) (EC 2.3.1.179, 2.3.1.41), encoded by TRUNC_100__k141_30242_2 or TRUNC_100__k141_31794_20 or TRUNC_100__k141_45374_15 or TRUNC_100__k141_45374_20 or TRUNC_100__k141_45374_28 or TRUNC_100__k141_50134_136 or TRUNC_100__k141_56029_38.
- Acetyl-CoA + ACP ⇌ CoA + Acetyl-ACP in the cytosol. acetyl-CoA:[acyl-carrier-protein] S-acetyltransferase (EC 2.3.1.180), encoded by TRUNC_100__k141_30242_2 or TRUNC_100__k141_31794_20 or TRUNC_100__k141_45374_15 or TRUNC_100__k141_45374_28 or TRUNC_100__k141_56029_38.
- H+ + Malonyl-acyl-carrierprotein- + Acetyl-ACP → CO2 + Acetoacetyl-ACP + ACP in the cytosol. Acyl-[acyl-carrier-protein]:malonyl-[acyl-carrier-protein] C-acyltransferase (decarboxylating) (EC 2.3.1.179, 2.3.1.41), encoded by TRUNC_100__k141_30242_2 or TRUNC_100__k141_31794_20 or TRUNC_100__k141_45374_15 or TRUNC_100__k141_45374_20 or TRUNC_100__k141_45374_28 or TRUNC_100__k141_50134_136 or TRUNC_100__k141_56029_38.
- H+ + Myristoyl-ACP + Malonyl-acyl-carrierprotein- → CO2 + 3-oxohexadecanoyl-acp + ACP in the cytosol. Tetradecanoyl-[acyl-carrier protein]:malonyl-[acyl-carrier-protein] C-acyltransferase (decarboxylating) (EC 2.3.1.179, 2.3.1.41), encoded by TRUNC_100__k141_30242_2 or TRUNC_100__k141_31794_20 or TRUNC_100__k141_45374_15 or TRUNC_100__k141_45374_20 or TRUNC_100__k141_45374_28 or TRUNC_100__k141_50134_136 or TRUNC_100__k141_56029_38.
- H+ + Dodecanoyl-ACP + Malonyl-acyl-carrierprotein- → CO2 + 3-oxotetradecanoyl-acp + ACP in the cytosol. dodecanoyl-[acyl-carrier-protein]:malonyl-[acyl-carrier-protein] C-acyltransferase (decarboxylating) (EC 2.3.1.179, 2.3.1.41), encoded by TRUNC_100__k141_30242_2 or TRUNC_100__k141_31794_20 or TRUNC_100__k141_45374_15 or TRUNC_100__k141_45374_20 or TRUNC_100__k141_45374_28 or TRUNC_100__k141_50134_136 or TRUNC_100__k141_56029_38.
- H+ + Butyryl-ACP + Malonyl-acyl-carrierprotein- → CO2 + 3-Oxohexanoyl-[acp] + ACP in the cytosol. butyryl-[acyl-carrier protein]:malonyl-[acyl-carrier-protein] C-acyltransferase (decarboxylating) (EC 2.3.1.179, 2.3.1.41), encoded by TRUNC_100__k141_30242_2 or TRUNC_100__k141_31794_20 or TRUNC_100__k141_45374_15 or TRUNC_100__k141_45374_20 or TRUNC_100__k141_45374_28 or TRUNC_100__k141_50134_136 or TRUNC_100__k141_56029_38.
- H+ + Decanoyl-ACP + Malonyl-acyl-carrierprotein- → CO2 + 3-oxododecanoyl-acp + ACP in the cytosol. Decanoyl-[acyl-carrier protein]:malonyl-[acyl-carrier-protein] C-acyltransferase (decarboxylating) (EC 2.3.1.179, 2.3.1.41), encoded by TRUNC_100__k141_30242_2 or TRUNC_100__k141_31794_20 or TRUNC_100__k141_45374_15 or TRUNC_100__k141_45374_20 or TRUNC_100__k141_45374_28 or TRUNC_100__k141_50134_136 or TRUNC_100__k141_56029_38.
- H+ + Hexanoyl-ACP + Malonyl-acyl-carrierprotein- → CO2 + 3-oxooctanoyl-acp + ACP in the cytosol. hexanoyl-[acyl-carrier protein]:malonyl-[acyl-carrier-protein] C-acyltransferase (decarboxylating) (EC 2.3.1.179, 2.3.1.41), encoded by TRUNC_100__k141_30242_2 or TRUNC_100__k141_31794_20 or TRUNC_100__k141_45374_15 or TRUNC_100__k141_45374_20 or TRUNC_100__k141_45374_28 or TRUNC_100__k141_50134_136 or TRUNC_100__k141_56029_38.
- H+ + Acetyl-CoA + Malonyl-acyl-carrierprotein- → CO2 + CoA + Acetoacetyl-ACP in the cytosol. beta-ketoacyl-ACP synthase (2) (EC 2.3.1.180), encoded by TRUNC_100__k141_45374_15.
- Acetyl-CoA + Carboxybiotin-carboxyl-carrier protein → Malonyl-CoA + Holo-[carboxylase] in the cytosol. Acetyl-CoA:carbon-dioxide ligase (ADP-forming) (EC 2.1.3.15), encoded by TRUNC_100__k141_21507_15 and TRUNC_100__k141_29181_60.
- Acetyl-CoA + dTDP-4-amino-4,6-dideoxy-D-galactose → H+ + CoA + dTDP-4-acetamido-4,6-dideoxy-D-galactose in the cytosol. dTDP-4-amino-4,6-dideoxy-D-glucose acetyltransferase (EC 4.6.1.12), encoded by TRUNC_100__k141_45374_16 or TRUNC_100__k141_50134_122.

Subsystem: fatty acid biosynthesis initiation I